One subsystem of AGORA2 Bacteroides ovatus 3 8 47FAA, a genome-scale metabolic model of Bacteroides ovatus 3 8 47FAA, version 2.01: 12 reactions and 27 genes.

- Acetoacetate + ATP + CoA → Acetoacetyl-CoA + AMP + Diphosphate in the cytosol. Acetoacetyl Coenzyme A:Acetate Coa-Transferase (EC 6.2.1.16), encoded by unknown gene and (HMPREF1017_RS10810 or Bovatus_RS04685 or Bovatus_RS01720 or HMPREF1017_RS05980 or HMPREF1017_RS04950 or HMPREF1017_RS24295 or WP_004305211.1 or HMPREF1017_RS19375 or WP_004306616.1).
- ATP + H+ + Isobutyrate, 2-Methylpropanoate ⇌ 2-Methylpropanoyl phosphate + ADP in the cytosol. ATP:branched-chain-fatty-acid 1-phosphotransferase, encoded by WP_004304027.1.
- (Z)-but-2-ene-1,2,3-tricarboxylate + H2O ⇌ (2S,3R)-3-hydroxybutane-1,2,3-tricarboxylate in the cytosol. 2-Methylisocitrate Dehydratase (EC 4.2.1.99), encoded by WP_004306024.1 or HMPREF1017_RS07605.
- Succinyl-CoA ⇌ (R)-methylmalonyl-CoA(5-) in the cytosol. Methylmalonyl-CoA mutase (EC 5.4.99.2), encoded by HMPREF1017_RS04600 or HMPREF1017_RS04605 or scpA.
- (R)-methylmalonyl-CoA(5-) ⇌ (S)-methylmalonyl-CoA(5-) in the cytosol. methylmalonyl-CoA epimerase (EC 5.1.99.1), encoded by HMPREF1017_RS14300 or mce.
- (S)-methylmalonyl-CoA(5-) + Pyruvate ⇌ Oxaloacetate + Propanoyl-CoA in the cytosol. S 2 Methyl 3 oxopropanoyl CoA pyruvate carboxyltransferase, encoded by HMPREF1017_RS19700 or WP_004303447.1.
- Malonyl-CoA + Pyruvate ⇌ Acetyl-CoA + Oxaloacetate in the cytosol. Malonyl CoA pyruvate carboxytransferase, encoded by WP_004303447.1 or HMPREF1017_RS19700.
- choloyl-CoA(4-) + Propanoyl-CoA ⇌ 3alpha,7alpha,12alpha-trihydroxy-24-oxo-5beta-cholestan-26-oyl-CoA(4-) + CoA in the cytosol. Propanoyl-CoA:acetyl-CoA C-acyltransferase, encoded by HMPREF1017_RS00395.
- phosphate + Propanoyl-CoA → CoA + Propanoyl phosphate in the cytosol. Phosphate acetyltransferase (EC 2.3.1.8), encoded by WP_004305055.1 or HMPREF1017_RS11380.
- ADP + Propanoyl phosphate ⇌ ATP + Propionate in the cytosol. Propionate kinase (EC 2.7.2.1), encoded by WP_004305054.1 or HMPREF1017_RS11385.
- CoA + 3-oxopropanoate + NADP+ ⇌ H+ + Malonyl-CoA + NADPH in the cytosol. 3-Oxopropanoate:NADP+ oxidoreductase (decarboxylating, CoA-acetylating), encoded by HMPREF1017_RS11245 or Bovatus_RS18350.
- 2-Oxobutanoate + CoA → Formate + Propanoyl-CoA in the cytosol. 2-Oxobutanoate formate lyase (EC 2.3.1.54), encoded by HMPREF1017_RS08255.

Genes: HMPREF1017_RS10810, Bovatus_RS04685, Bovatus_RS01720, HMPREF1017_RS05980, HMPREF1017_RS04950, HMPREF1017_RS24295, WP_004305211.1, HMPREF1017_RS19375, WP_004306616.1, WP_004304027.1, WP_004303447.1, HMPREF1017_RS19700, WP_004306024.1, HMPREF1017_RS07605, HMPREF1017_RS14300, mce, HMPREF1017_RS04600, HMPREF1017_RS04605, scpA, HMPREF1017_RS11245, Bovatus_RS18350, HMPREF1017_RS08255, WP_004305054.1, HMPREF1017_RS11385, HMPREF1017_RS00395, WP_004305055.1, HMPREF1017_RS11380

Subsystem: Propanoate metabolism